Tyrosine, Tryptophan, and Phenylalanine Metabolism in Alistipes ihumii AP11
Subsystem of EMBL GEMs Alistipes ihumii AP11, a genome-scale metabolic model of Alistipes ihumii AP11. It holds 22 reactions and 16 genes.
The model file names no subsystems; reactions are grouped by the subsystem or pathway that their identifiers have in BiGG, VMH, KEGG or MetaCyc, so a group may be only a fragment of its pathway.

reaction | equation | compartment | EC | gene rule | PMID
3-deoxy-D-arabino-heptulosonate 7-phosphate synthetase | D-Erythrose 4-phosphate + H2O + Phosphoenolpyruvate => 2-Dehydro-3-deoxy-D-arabino-heptonate 7-phosphate + Phosphate | cytosol | 2.5.1.54 | NQ491_RS00040 [WP_019245424_1] | -
3-dehydroquinate synthase | 2-Dehydro-3-deoxy-D-arabino-heptonate 7-phosphate => 3-Dehydroquinate + Phosphate | cytosol | 4.2.3.4 | aroB [WP_019246917_1] | -
3-dehydroquinate dehydratase, irreversible | 3-Dehydroquinate => 3-Dehydroshikimate + H2O | cytosol | 4.2.1.10 | aroQ [WP_019245115_1] | -
Shikimate dehydrogenase | 3-Dehydroshikimate + H+ + Nicotinamide adenine dinucleotide phosphate - reduced <=> Nicotinamide adenine dinucleotide phosphate + Shikimate | cytosol | 1.1.1.282 | NQ491_RS00840 [WP_019245257_1] | -
Shikimate kinase | ATP + Shikimate => ADP + H+ + Shikimate 5-phosphate | cytosol | 2.7.1.71 | NQ491_RS08295 [WP_019246640_1] | -
3-phosphoshikimate 1-carboxyvinyltransferase | Phosphoenolpyruvate + Shikimate 5-phosphate <=> 5-O-(1-Carboxyvinyl)-3-phosphoshikimate + Phosphate | cytosol | 2.5.1.19 | aroA [WP_019245566_1] | -
Chorismate synthase | 5-O-(1-Carboxyvinyl)-3-phosphoshikimate => Chorismate + Phosphate | cytosol | 4.2.3.5 | NQ491_RS10640 [WP_019245567_1] | -
Anthranilate synthase | Chorismate + L-Glutamine => Anthranilate + L-Glutamate + H+ + Pyruvate | cytosol | 4.1.3.27 | WP_019244901.1 | -
Anthranilate phosphoribosyltransferase | Anthranilate + 5-Phospho-alpha-D-ribose 1-diphosphate => Diphosphate + N-(5-Phospho-D-ribosyl)anthranilate | cytosol | 2.4.2.18 | - | -
Phosphoribosylanthranilate isomerase (irreversible) | N-(5-Phospho-D-ribosyl)anthranilate => 1-(2-Carboxyphenylamino)-1-deoxy-D-ribulose 5-phosphate | cytosol | 5.3.1.24 | - | -
Indole-3-glycerol-phosphate synthase | 1-(2-Carboxyphenylamino)-1-deoxy-D-ribulose 5-phosphate + H+ => C'-(3-Indolyl)-glycerol 3-phosphate + CO2 + H2O | cytosol | 4.1.1.48 | - | -
Tryptophan synthase (indoleglycerol phosphate) | C'-(3-Indolyl)-glycerol 3-phosphate => Glyceraldehyde 3-phosphate + Indole | cytosol | 4.2.1.20 | - | -
Tryptophan synthase (indole) | Indole + L-Serine => H2O + L-Tryptophan | cytosol | 4.2.1.20 | NQ491_RS10455 [WP_019245608_1] | -
Phenylalanine transaminase | 2-Oxoglutarate + L-Phenylalanine <=> L-Glutamate + Phenylpyruvate | cytosol | 2.6.1.9 | NQ491_RS00030 [WP_019245426_1] | -
Tyrosine transaminase | 2-Oxoglutarate + L-Tyrosine <=> 3-(4-Hydroxyphenyl)pyruvate + L-Glutamate | cytosol | 2.6.1.1, 2.6.1.5, 2.6.1.57 | NQ491_RS00030 [WP_019245426_1] | -
Indolepyruvate ferredoxin oxidoreductase (hydroxyphenylpyvurate) | 3-(4-Hydroxyphenyl)pyruvate + Coenzyme A + Ferredoxin (oxidized form 4:2) <=> CO2 + H+ + 4 Hydroxyphenylacetyl CoA C29H42N7O18P3S + Ferredoxin (reduced form 4:2) | cytosol | - | NQ491_RS02290 [WP_019244961_1] and NQ491_RS02285 [WP_019244962_1] and NQ491_RS02280 [WP_019244963_1] and NQ491_RS02275 [WP_019244964_1] | -
Indolepyruvate ferredoxin oxidoreductase (phenylpyvurate) | Coenzyme A + Phenylpyruvate + Ferredoxin (oxidized form 4:2) <=> CO2 + H+ + Phenylacetyl-CoA + Ferredoxin (reduced form 4:2) | cytosol | - | NQ491_RS02290 [WP_019244961_1] and NQ491_RS02285 [WP_019244962_1] and NQ491_RS02280 [WP_019244963_1] and NQ491_RS02275 [WP_019244964_1] | -
Indolepyruvate ferredoxin oxidoreductase | Coenzyme A + Indolepyruvate + Ferredoxin (oxidized form 4:2) <=> CO2 + H+ + Ferredoxin (reduced form 4:2) + S-2-(indol-3-yl)acetyl-CoA | cytosol | - | NQ491_RS02290 [WP_019244961_1] and NQ491_RS02285 [WP_019244962_1] and NQ491_RS02280 [WP_019244963_1] and NQ491_RS02275 [WP_019244964_1] | -
Chorismate mutase | Chorismate => Prephenate | cytosol | 5.4.99.5 | WP_019245427.1 | -
Prephenate dehydrogenase | Nicotinamide adenine dinucleotide + Prephenate => 3-(4-Hydroxyphenyl)pyruvate + CO2 + Nicotinamide adenine dinucleotide - reduced | cytosol | 1.3.1.12 | NQ491_RS00035 [WP_019245425_1] | -
Prephenate dehydratase | H+ + Prephenate => CO2 + H2O + Phenylpyruvate | cytosol | 4.2.1.91 | WP_019245427.1 | -
Indole 3 pyruvate decarboxylase | H+ + Indolepyruvate <=> CO2 + Indole 3 acetaldehyde | cytosol | 4.1.1.74 | - | -

Genes: WP_019244901.1, WP_019245427.1, NQ491_RS10640, NQ491_RS00040, aroB, aroQ, NQ491_RS02290, NQ491_RS02285, NQ491_RS02280, NQ491_RS02275, NQ491_RS00030, NQ491_RS00035, aroA, NQ491_RS00840, NQ491_RS08295, NQ491_RS10455